Fatty acid elongation in mitochondria in Homo sapiens
Subsystem of S1SBMLmodel (MolecularBioinformatics/NAD-GSMM), a genome-scale metabolic model of Homo sapiens. It holds 7 reactions and 2 genes.

- (S)-3-Hydroxyhexadecanoyl-CoA + H + NADPH → NADP + Palmitoyl-CoA in the unknownCompartment2. MECR16C MitoCore trans-Hexadec-2-enoyl-CoA + NADPH + H+ --> Palmitoyl-CoA + NADP+ (EC 1.3.1.38), encoded by MECR.
- H2O + Palmitoyl-CoA → CoA + Hexadecanoic acid in the unknownCompartment2. ACOT2 MitoCore Palmitoyl-CoA + H2O --> CoA + Hexadecanoic acid (EC 3.1.2.2), encoded by ACOT2.
- trans-Tetradec-2-enoyl-CoA + H + NADPH → NADP + Tetradecanoyl-CoA in the unknownCompartment2. MECR14C MitoCore trans-Tetradec-2-enoyl-CoA + NADPH + H+ --> Tetradecanoyl-CoA + NADP+ (EC 1.3.1.38), encoded by MECR.
- 2-trans-Dodecenoyl-CoA + H + NADPH → Lauroyl-CoA + NADP in the unknownCompartment2. r0638 Lauroyl-CoA + NADP+ --> 2-trans-Dodecenoyl-CoA + NADPH + H+ (EC 1.3.1.38), encoded by MECR.
- trans-Dec-2-enoyl-CoA + H + NADPH → Decanoyl-CoA + NADP in the unknownCompartment2. r0735 Decanoyl-CoA + NADP+ --> trans-Dec-2-enoyl-CoA + NADPH + H+ (EC 1.3.1.38), encoded by MECR.
- H + trans-Oct-2-enoyl-CoA + NADPH → NADP + Octanoyl-CoA in the unknownCompartment2. r0633 Octanoyl-CoA + NADP+ --> trans-Oct-2-enoyl-CoA + NADPH + H+ (EC 1.3.1.38), encoded by MECR.
- H + trans-Hex-2-enoyl-CoA + NADPH → Hexanoyl-CoA + NADP in the unknownCompartment2. r0791 trans-Hex-2-enoyl-CoA + NADPH + H+ --> Hexanoyl-CoA + NADP+ (EC 1.3.1.38), encoded by MECR.